A KEGG organism pathway
Organism: Mycobacteroides abscessus subsp. bolletii 50594 (Prokaryotes > Bacteria > Actinomycetota > Mycobacteroides) (part 8 of 8)
Derived from the reference map by orthology, which does not show that the pathway is active here.

[Further reactions]
D-Gal alpha 1->6D-Gal alpha 1->6D-Glucose <=> D-Galactose. D-Gal alpha 1->6D-Gal alpha 1->6D-Glucose + H2O <=> D-Galactose + Melibiose (R05549, EC 3.2.1.22). Catalysed by alpha-galactosidase: MASS_4345.
Raffinose <=> Stachyose. Stachyose + H2O <=> Raffinose + D-Galactose (R03634, EC 3.2.1.22). Catalysed by alpha-galactosidase: MASS_4345.
sn-Glycerol 3-phosphate <=> Glycerol. sn-Glycerol 3-phosphate + H2O <=> Glycerol + Orthophosphate (R00841, EC 3.1.3.21). Catalysed by glycerol-1-phosphatase: MASS_2281.
sn-Glycerol 3-phosphate <=> Glycerone phosphate. sn-Glycerol 3-phosphate + NAD+ <=> Glycerone phosphate + NADH + H+ (R00842, EC 1.1.1.94). Catalysed by glycerol-3-phosphate dehydrogenase (NAD(P)+): MASS_3233, MASS_3928.
sn-Glycerol 3-phosphate <=> Glycerone phosphate. sn-Glycerol 3-phosphate + NADP+ <=> Glycerone phosphate + NADPH + H+ (R00844, EC 1.1.1.94). Catalysed by glycerol-3-phosphate dehydrogenase (NAD(P)+): MASS_3233, MASS_3928.
sn-Glycerol 3-phosphate <=> Glycerol. ATP + Glycerol <=> ADP + sn-Glycerol 3-phosphate (R00847, EC 2.7.1.30). Catalysed by glycerol kinase: MASS_0376.
sn-Glycerol 3-phosphate <=> Glycerone phosphate. sn-Glycerol 3-phosphate + FAD <=> Glycerone phosphate + FADH2 (R00848, EC 1.1.5.3). Catalysed by glycerol-3-phosphate dehydrogenase: MASS_3667, MASS_3894.
Acylglycerone phosphate <=> O-Alkylglycerone phosphate. Acylglycerone phosphate + Long-chain alcohol <=> O-Alkylglycerone phosphate + Long-chain acid anion (R04311, EC 2.5.1.26). Catalysed by alkyldihydroxyacetonephosphate synthase: MASS_3896.
1,2-Diacyl-sn-glycerol <=> Phosphatidate. ATP + 1,2-Diacyl-sn-glycerol <=> ADP + Phosphatidate (R02240, EC 2.7.1.107). Catalysed by diacylglycerol kinase (ATP): MASS_3897.
N-Acetyl-D-glucosamine 6-phosphate <=> D-Glucosamine 6-phosphate. N-Acetyl-D-glucosamine 6-phosphate + H2O <=> D-Glucosamine 6-phosphate + Acetate (R02059, EC 3.5.1.25). Catalysed by N-acetylglucosamine-6-phosphate deacetylase: MASS_0358.
1-Aminocyclopropane-1-carboxylate <=> 2-Oxobutanoate. 1-Aminocyclopropane-1-carboxylate + H2O <=> 2-Oxobutanoate + Ammonia (R00997, EC 3.5.99.7). Catalysed by 1-aminocyclopropane-1-carboxylate deaminase: MASS_1797.
Lactosylceramide <=> Globotriaosylceramide. H2O + Globotriaosylceramide <=> D-Galactose + Lactosylceramide (R05961, EC 3.2.1.22). Catalysed by alpha-galactosidase: MASS_4345.
Ethanolamine <=> Acetaldehyde. Ethanolamine <=> Acetaldehyde + Ammonia (R00749, EC 4.3.1.7). Catalysed by ethanolamine ammonia-lyase large subunit: MASS_2730, MASS_3840; ethanolamine ammonia-lyase small subunit: MASS_2729, MASS_3839.
CDP-diacylglycerol <=> Phosphatidylglycerophosphate. CDP-diacylglycerol + sn-Glycerol 3-phosphate <=> CMP + Phosphatidylglycerophosphate (R01801, EC 2.7.8.5). Catalysed by CDP-diacylglycerol---glycerol-3-phosphate 3-phosphatidyltransferase: MASS_3010.
CDP-diacylglycerol + Phosphatidylglycerol <=> Cardiolipin. Phosphatidylglycerol + CDP-diacylglycerol <=> Cardiolipin + CMP (R02030, EC 2.7.8.41). Catalysed by cardiolipin synthase (CMP-forming): MASS_2318.
D-Glucose 6-phosphate <=> D-Fructose 6-phosphate (R00771, EC 5.3.1.9). Catalysed by glucose-6-phosphate isomerase: pgi.
D-Glucose 6-phosphate <=> 1D-myo-Inositol 3-phosphate (R07324, EC 5.5.1.4). Catalysed by myo-inositol-1-phosphate synthase: MASS_4908.
Glutathione <=> Cys-Gly. Glutathione + H2O <=> Cys-Gly + L-Glutamate (R00494, EC 3.4.19.13). Catalysed by gamma-glutamyltranspeptidase / glutathione hydrolase: MASS_2728.
Cys-Gly <=> Glycine + L-Cysteine. Cys-Gly + H2O <=> L-Cysteine + Glycine (R00899, EC 3.4.11.1, 3.4.11.2). Catalysed by leucyl aminopeptidase: MASS_1936; aminopeptidase N: MASS_1667.
Glutathione <=> (5-L-Glutamyl)-L-amino acid. Glutathione + L-Amino acid <=> Cys-Gly + (5-L-Glutamyl)-L-amino acid (R01262, EC 2.3.2.2). Catalysed by gamma-glutamyltranspeptidase / glutathione hydrolase: MASS_2728.
R-S-Glutathione <=> R-S-Cysteinylglycine. R-S-Glutathione + H2O <=> R-S-Cysteinylglycine + L-Glutamate (R03916, EC 2.3.2.2). Catalysed by gamma-glutamyltranspeptidase / glutathione hydrolase: MASS_2728.
R-S-Cysteinylglycine <=> S-Substituted L-cysteine. R-S-Cysteinylglycine + H2O <=> S-Substituted L-cysteine + Glycine (R04951, EC 3.4.11.1, 3.4.11.2). Catalysed by leucyl aminopeptidase: MASS_1936; aminopeptidase N: MASS_1667.
Glutathione disulfide <=> Glutathione. Hydrogen peroxide + 2 Glutathione <=> Glutathione disulfide + 2 H2O (R00274, EC 1.11.1.9). Catalysed by glutathione peroxidase: MASS_0664.
L-Fuculose 1-phosphate <=> Glycerone phosphate. L-Fuculose 1-phosphate <=> Glycerone phosphate + (S)-Lactaldehyde (R02262, EC 4.1.2.17). Catalysed by L-fuculose-phosphate aldolase: MASS_1041.
Nitroalkane <=> Nitrite. Ethylnitronate + Oxygen + Reduced FMN <=> Acetaldehyde + Nitrite + FMN + H2O (R00025, EC 1.13.12.16). Catalysed by nitronate monooxygenase: MASS_0157, MASS_1735.
(R)-Malate <=> Pyruvate. (R)-Malate + NAD+ <=> Pyruvate + CO2 + NADH + H+ (R00215, EC 1.1.1.83). Catalysed by tartrate dehydrogenase/decarboxylase / D-malate dehydrogenase: MASS_4456.
L-Asparagine <=> L-Aspartate. L-Asparagine + H2O <=> L-Aspartate + Ammonia (R00485, EC 3.5.1.1). Catalysed by L-asparaginase: MASS_2647.
Formamide <=> Ammonia. Formamide + H2O <=> Formate + Ammonia (R00524, EC 3.5.1.49). Catalysed by formamidase: MASS_0557.
L-Asparagine <=> L-Aspartate. ATP + L-Aspartate + L-Glutamine + H2O <=> AMP + Diphosphate + L-Asparagine + L-Glutamate (R00578, EC 6.3.5.4). Catalysed by asparagine synthase (glutamine-hydrolysing): MASS_1948.
ITP <=> IMP. ITP + H2O <=> IMP + Diphosphate (R00720, EC 3.6.1.66). Catalysed by XTP/dITP diphosphohydrolase: MASS_1477; nucleoside triphosphate diphosphatase: MASS_1155.
ITP <=> IDP. ATP + IDP <=> ADP + ITP (R00722, EC 2.7.4.6). Catalysed by nucleoside-diphosphate kinase: ndk.
Ethanol <=> Acetaldehyde. Ethanol + NADP+ <=> Acetaldehyde + NADPH + H+ (R00746, EC 1.1.1.2). Catalysed by alcohol dehydrogenase (NADP+): MASS_3341.
Ethanol <=> Acetaldehyde. Ethanol + NAD+ <=> Acetaldehyde + NADH + H+ (R00754, EC 1.1.1.1). Catalysed by S-(hydroxymethyl)glutathione dehydrogenase / alcohol dehydrogenase: MASS_4587; alcohol dehydrogenase, propanol-preferring: MASS_2503.
Dolichyl phosphate D-mannose <=> GDP-mannose + Dolichyl phosphate. GDP-mannose + Dolichyl phosphate <=> GDP + Dolichyl phosphate D-mannose (R01009, EC 2.4.1.83). Catalysed by dolichol-phosphate mannosyltransferase: MASS_2134.
D-Ribose <=> D-Ribose 5-phosphate. ATP + D-Ribose <=> ADP + D-Ribose 5-phosphate (R01051, EC 2.7.1.15). Catalysed by ribokinase: MASS_1711.
Butanal <=> Butanoyl-CoA. Butanal + CoA + NAD+ <=> Butanoyl-CoA + NADH + H+ (R01172, EC 1.2.1.10). Catalysed by acetaldehyde dehydrogenase: MASS_0595.
O-Acetyl-L-homoserine <=> L-Homocysteine. O-Acetyl-L-homoserine + Hydrogen sulfide <=> L-Homocysteine + Acetate (R01287, EC 2.5.1.49). Catalysed by O-acetylhomoserine (thiol)-lyase: MASS_3700.
Cob(I)alamin <=> Cobamide coenzyme. ATP + Cob(I)alamin <=> Triphosphate + Cobamide coenzyme (R01492, EC 2.5.1.17). Catalysed by cob(I)alamin adenosyltransferase: MASS_1448; cob(I)alamin adenosyltransferase: MASS_3100.
Pyridoxal <=> Pyridoxamine. Pyridoxamine + H2O + Oxygen <=> Pyridoxal + Ammonia + Hydrogen peroxide (R01710, EC 1.4.3.5). Catalysed by pyridoxamine 5'-phosphate oxidase: MASS_0917, MASS_3835.
Pyridoxal <=> Pyridoxine. Pyridoxine + Oxygen <=> Pyridoxal + Hydrogen peroxide (R01711, EC 1.4.3.5). Catalysed by pyridoxamine 5'-phosphate oxidase: MASS_0917, MASS_3835.
(R)-S-Lactoylglutathione <=> (R)-Lactate. (R)-S-Lactoylglutathione + H2O <=> Glutathione + (R)-Lactate (R01736, EC 3.1.2.6). Catalysed by hydroxyacylglutathione hydrolase: MASS_2814.
O-Acetyl-L-homoserine <=> L-Homoserine. Acetyl-CoA + L-Homoserine <=> CoA + O-Acetyl-L-homoserine (R01776, EC 2.3.1.31). Catalysed by homoserine O-acetyltransferase/O-succinyltransferase: metX.
O-Acetyl-L-homoserine <=> L-Homocysteine. O-Acetyl-L-homoserine + Thiosulfate + Thioredoxin + H+ <=> L-Homocysteine + Sulfite + Thioredoxin disulfide + Acetate (R02026). Catalysed by cystathionine gamma-synthase: MASS_1195; O-acetylhomoserine (thiol)-lyase: MASS_3700.
Imidazole-4-acetaldehyde <=> Imidazole-4-acetate. Imidazole-4-acetaldehyde + NAD+ + H2O <=> Imidazole-4-acetate + NADH + H+ (R04065, EC 1.2.1.3). Catalysed by aldehyde dehydrogenase (NAD+): MASS_1216, MASS_4511, MASS_4632, MASS_4814.
Nicotinamide-beta-riboside <=> Nicotinamide. Nicotinamide-beta-riboside + Orthophosphate <=> Nicotinamide + alpha-D-Ribose 1-phosphate (R02294, EC 2.4.2.1). Catalysed by purine-nucleoside phosphorylase: MASS_3673.
Nicotinamide D-ribonucleotide <=> NAD+. NAD+ + H2O <=> AMP + Nicotinamide D-ribonucleotide (R00103, EC 3.6.1.22, 3.6.1.9). Catalysed by NAD+ diphosphatase: nudC; nucleoside triphosphate diphosphatase: MASS_1155.
Nicotinamide D-ribonucleotide <=> NAD+. ATP + Nicotinamide D-ribonucleotide <=> Diphosphate + NAD+ (R00137, EC 2.7.7.18). Catalysed by nicotinate-nucleotide adenylyltransferase: nadD.
Deoxycytidine <=> Deoxyuridine. Deoxycytidine + H2O <=> Deoxyuridine + Ammonia (R02485, EC 3.5.4.5). Catalysed by cytidine deaminase: MASS_3685.
Deoxyuridine <=> Uracil. Deoxyuridine + Orthophosphate <=> Uracil + 2-Deoxy-D-ribose 1-phosphate (R02484, EC 2.4.2.4, 2.4.2.1). Catalysed by thymidine phosphorylase: deoA; purine-nucleoside phosphorylase: MASS_3673.
(R)-S-Lactoylglutathione <=> Methylglyoxal. (R)-S-Lactoylglutathione <=> Glutathione + Methylglyoxal (R02530, EC 4.4.1.5). Catalysed by lactoylglutathione lyase: MASS_2995.
beta-D-Fructose 6-phosphate <=> alpha-D-Glucose 6-phosphate. alpha-D-Glucose 6-phosphate <=> beta-D-Fructose 6-phosphate (R02740, EC 5.3.1.9). Catalysed by glucose-6-phosphate isomerase: pgi.
2-Deoxy-D-ribose 5-phosphate <=> D-Glyceraldehyde 3-phosphate. 2-Deoxy-D-ribose 5-phosphate <=> D-Glyceraldehyde 3-phosphate + Acetaldehyde (R01066, EC 4.1.2.4). Catalysed by deoxyribose-phosphate aldolase: MASS_4088.
2-Deoxy-D-ribose 5-phosphate <=> Deoxyribose. 2-Deoxy-D-ribose 5-phosphate + ADP <=> Deoxyribose + ATP (R02750, EC 2.7.1.15). Catalysed by ribokinase: MASS_1711.
3-Oxoacyl-[acyl-carrier protein] <=> (3R)-3-Hydroxyacyl-[acyl-carrier protein]. (3R)-3-Hydroxyacyl-[acyl-carrier protein] + NADP+ <=> 3-Oxoacyl-[acyl-carrier protein] + NADPH + H+ (R02767, EC 1.1.1.100). Catalysed by 3-oxoacyl-[acyl-carrier protein] reductase: MASS_0840, MASS_0936, MASS_2017, fabG, MASS_4868.
UDP-N-acetylmuramoyl-L-alanine <=> UDP-N-acetylmuramoyl-L-alanyl-D-glutamate. ATP + UDP-N-acetylmuramoyl-L-alanine + D-Glutamate <=> ADP + Orthophosphate + UDP-N-acetylmuramoyl-L-alanyl-D-glutamate (R02783, EC 6.3.2.9). Catalysed by UDP-N-acetylmuramoylalanine--D-glutamate ligase: murD (MASS_1993).
UDP-N-acetylmuramoyl-L-alanyl-gamma-D-glutamyl-L-lysine <=> UDPMurNAc(oyl-L-Ala-D-gamma-Glu-L-Lys-D-Ala-D-Ala). ATP + UDP-N-acetylmuramoyl-L-alanyl-gamma-D-glutamyl-L-lysine + D-Alanyl-D-alanine <=> ADP + Orthophosphate + UDPMurNAc(oyl-L-Ala-D-gamma-Glu-L-Lys-D-Ala-D-Ala) (R04573, EC 6.3.2.10). Catalysed by UDP-N-acetylmuramoyl-tripeptide--D-alanyl-D-alanine ligase: MASS_1991.
UDPMurNAc(oyl-L-Ala-D-gamma-Glu-L-Lys-D-Ala-D-Ala) <=> MurAc(oyl-L-Ala-D-gamma-Glu-L-Lys-D-Ala-D-Ala)-diphospho-undecaprenol. UDPMurNAc(oyl-L-Ala-D-gamma-Glu-L-Lys-D-Ala-D-Ala) + di-trans,poly-cis-Undecaprenyl phosphate <=> UMP + MurAc(oyl-L-Ala-D-gamma-Glu-L-Lys-D-Ala-D-Ala)-diphospho-undecaprenol (R05629, EC 2.7.8.13). Catalysed by phospho-N-acetylmuramoyl-pentapeptide-transferase: mraY.
MurAc(oyl-L-Ala-D-gamma-Glu-L-Lys-D-Ala-D-Ala)-diphospho-undecaprenol <=> Undecaprenyl-diphospho-N-acetylmuramoyl-(N-acetylglucosamine)-L-alanyl-gamma-D-glutamyl-L-lysyl-D-alanyl-D-alanine. MurAc(oyl-L-Ala-D-gamma-Glu-L-Lys-D-Ala-D-Ala)-diphospho-undecaprenol + UDP-N-acetyl-alpha-D-glucosamine <=> Undecaprenyl-diphospho-N-acetylmuramoyl-(N-acetylglucosamine)-L-alanyl-gamma-D-glutamyl-L-lysyl-D-alanyl-D-alanine + UDP (R05662, EC 2.4.1.227). Catalysed by UDP-N-acetylglucosamine--N-acetylmuramyl-(pentapeptide) pyrophosphoryl-undecaprenol N-acetylglucosamine transferase: MASS_1995.
Undecaprenyl-diphospho-N-acetylmuramoyl-(N-acetylglucosamine)-L-alanyl-gamma-D-glutamyl-L-lysyl-D-alanyl-D-alanine <=> Undecaprenyl-diphospho-N-acetylmuramoyl-(N-acetylglucosamine)-L-alanyl-D-isoglutaminyl-L-lysyl-D-alanyl-D-alanine. ATP + Undecaprenyl-diphospho-N-acetylmuramoyl-(N-acetylglucosamine)-L-alanyl-gamma-D-glutamyl-L-lysyl-D-alanyl-D-alanine + Ammonia <=> ADP + Orthophosphate + Undecaprenyl-diphospho-N-acetylmuramoyl-(N-acetylglucosamine)-L-alanyl-D-isoglutaminyl-L-lysyl-D-alanyl-D-alanine (R05030, EC 6.3.5.13). Catalysed by lipid II isoglutaminyl synthase (glutamine-hydrolysing): MASS_0318; lipid II isoglutaminyl synthase (glutamine-hydrolysing): MASS_0319.
XTP <=> Xanthosine 5'-phosphate. XTP + H2O <=> Xanthosine 5'-phosphate + Diphosphate (R02720, EC 3.6.1.66). Catalysed by XTP/dITP diphosphohydrolase: MASS_1477.
Pantetheine <=> Pantetheine 4'-phosphate. ATP + Pantetheine <=> ADP + Pantetheine 4'-phosphate (R02971, EC 2.7.1.33). Catalysed by type I pantothenate kinase: MASS_1232; type III pantothenate kinase: MASS_0511.
UDP-N-acetylmuramoyl-L-alanine <=> UDP-N-acetylmuramate. ATP + UDP-N-acetylmuramate + L-Alanine <=> ADP + Orthophosphate + UDP-N-acetylmuramoyl-L-alanine (R03193, EC 6.3.2.8). Catalysed by UDP-N-acetylmuramate--alanine ligase: murC (MASS_1996).
O-Acetyl-L-homoserine <=> L-Cystathionine. O-Acetyl-L-homoserine + L-Cysteine <=> L-Cystathionine + Acetate (R03217, EC 2.5.1.48). Catalysed by cystathionine gamma-synthase: MASS_1195.
4-Trimethylammoniobutanal <=> 4-Trimethylammoniobutanoate. 4-Trimethylammoniobutanal + NAD+ + H2O <=> 4-Trimethylammoniobutanoate + NADH + H+ (R03283, EC 1.2.1.3). Catalysed by aldehyde dehydrogenase (NAD+): MASS_1216, MASS_4511, MASS_4632, MASS_4814.
2-Carboxy-2,5-dihydro-5-oxofuran-2-acetate <=> 2-Oxo-2,3-dihydrofuran-5-acetate. 2-Carboxy-2,5-dihydro-5-oxofuran-2-acetate <=> 2-Oxo-2,3-dihydrofuran-5-acetate + CO2 (R03470, EC 4.1.1.44). Catalysed by 4-carboxymuconolactone decarboxylase: MASS_1219.
Cyanate <=> Carbamate. Cyanate + H+ + HCO3- <=> CO2 + Carbamate (R03546, EC 4.2.1.104). Catalysed by cyanate lyase: MASS_0059, MASS_1021.
Carbamate <=> Carbamoyl phosphate. ATP + Carbamate <=> ADP + Carbamoyl phosphate (R01395, EC 6.3.5.5). Catalysed by carbamoyl-phosphate synthase large subunit: MASS_2768; carbamoyl-phosphate synthase small subunit: MASS_2769.
D-Allose 6-phosphate <=> D-Allulose 6-phosphate (R09030, EC 5.3.1.6). Catalysed by ribose 5-phosphate isomerase B: MASS_1670.
L-Selenocysteine <=> L-Alanine + Hydrogen selenide. L-Selenocysteine + Reduced acceptor <=> Hydrogen selenide + L-Alanine + Acceptor (R03599, EC 4.4.1.16). Catalysed by cysteine desulfurase / selenocysteine lyase: MASS_0248, MASS_2693.
Aminoacetone <=> Methylglyoxal. Aminoacetone + H2O + Oxygen <=> Methylglyoxal + Ammonia + Hydrogen peroxide (R02529, EC 1.4.3.21). Catalysed by primary-amine oxidase: tynA.
Glutaminyl-tRNA <=> L-Glutamyl-tRNA(Gln). Glutaminyl-tRNA + L-Glutamate + Orthophosphate + ADP <=> L-Glutamyl-tRNA(Gln) + L-Glutamine + ATP + H2O (R03905, EC 6.3.5.7). Catalysed by aspartyl-tRNA(Asn)/glutamyl-tRNA(Gln) amidotransferase subunit A: gatA (MASS_3281), MASS_4452; aspartyl-tRNA(Asn)/glutamyl-tRNA(Gln) amidotransferase subunit B: MASS_3272; aspartyl-tRNA(Asn)/glutamyl-tRNA(Gln) amidotransferase subunit C: MASS_3282.
3-Hydroxyisovaleryl-CoA <=> 3-Methylcrotonyl-CoA. 3-Hydroxyisovaleryl-CoA <=> 3-Methylcrotonyl-CoA + H2O (R04137, EC 4.2.1.17). Catalysed by enoyl-CoA hydratase: MASS_1183, MASS_2683, MASS_3322; 3-hydroxyacyl-CoA dehydrogenase / enoyl-CoA hydratase / 3-hydroxybutyryl-CoA epimerase: MASS_0862.
alpha-D-Galactosyl-(1->4)-beta-D-galactosyl-(1->4)-beta-D-glucosyl-(1<->1)-ceramide <=> Lactosylceramide. alpha-D-Galactosyl-(1->4)-beta-D-galactosyl-(1->4)-beta-D-glucosyl-(1<->1)-ceramide + H2O <=> D-Galactose + Lactosylceramide (R03618, EC 3.2.1.22). Catalysed by alpha-galactosidase: MASS_4345.
(2S,3S)-3-Hydroxy-2-methylbutanoyl-CoA <=> 2-Methylacetoacetyl-CoA. (2S,3S)-3-Hydroxy-2-methylbutanoyl-CoA + NAD+ <=> 2-Methylacetoacetyl-CoA + NADH + H+ (R04203, EC 1.1.1.35). Catalysed by 3-hydroxyacyl-CoA dehydrogenase / enoyl-CoA hydratase / 3-hydroxybutyryl-CoA epimerase: MASS_0862.
(2S,3S)-3-Hydroxy-2-methylbutanoyl-CoA <=> 2-Methylbut-2-enoyl-CoA. (2S,3S)-3-Hydroxy-2-methylbutanoyl-CoA <=> 2-Methylbut-2-enoyl-CoA + H2O (R04204, EC 4.2.1.17). Catalysed by enoyl-CoA hydratase: MASS_1183, MASS_2683, MASS_3322; 3-hydroxyacyl-CoA dehydrogenase / enoyl-CoA hydratase / 3-hydroxybutyryl-CoA epimerase: MASS_0862.
2-Methylbut-2-enoyl-CoA <=> (S)-2-Methylbutanoyl-CoA. (S)-2-Methylbutanoyl-CoA + Acceptor <=> 2-Methylbut-2-enoyl-CoA + Reduced acceptor (R03172, EC 1.3.8.5, 1.3.8.7). Catalysed by acyl-CoA dehydrogenase: MASS_0235, MASS_0323, MASS_1065, MASS_1850, MASS_3511, MASS_3517, MASS_3646, MASS_4912; short-chain 2-methylacyl-CoA dehydrogenase: MASS_4565.
4-Hydroxyphenylethanol <=> 4-Hydroxyphenylacetaldehyde. 4-Hydroxyphenylethanol + NAD+ <=> 4-Hydroxyphenylacetaldehyde + NADH + H+ (R04304, EC 1.1.1.90). Catalysed by aryl-alcohol dehydrogenase: MASS_4426.
O-1-Alk-1-enyl-2-acyl-sn-glycero-3-phosphoethanolamine <=> 1-Alkenyl-2-acylglycerol. O-1-Alk-1-enyl-2-acyl-sn-glycero-3-phosphoethanolamine + H2O <=> 1-Alkenyl-2-acylglycerol + Ethanolamine phosphate (R07381, EC 3.1.4.3). Catalysed by phospholipase C: MASS_0524.
Cortolone <=> Tetrahydrocortisone. Cortolone + NAD+ <=> Tetrahydrocortisone + NADH + H+ (R04831, EC 1.1.1.53). Catalysed by 3alpha(or 20beta)-hydroxysteroid dehydrogenase: MASS_4710.
Cortol <=> Urocortisol. Cortol + NAD+ <=> Urocortisol + NADH + H+ (R04834, EC 1.1.1.53). Catalysed by 3alpha(or 20beta)-hydroxysteroid dehydrogenase: MASS_4710.
Pregnanediol <=> Pregnanolone. Pregnanediol + NAD+ <=> Pregnanolone + NADH + H+ (R04847, EC 1.1.1.53). Catalysed by 3alpha(or 20beta)-hydroxysteroid dehydrogenase: MASS_4710.
3-(3-Hydroxyphenyl)propanoic acid <=> 3-(2,3-Dihydroxyphenyl)propanoate. 3-(3-Hydroxyphenyl)propanoic acid + Oxygen + NADH + H+ <=> 3-(2,3-Dihydroxyphenyl)propanoate + H2O + NAD+ (R06786, EC 1.14.13.127). Catalysed by 3-(3-hydroxy-phenyl)propionate hydroxylase: mhpA2.
5-Hydroxyindoleacetaldehyde <=> 5-Hydroxyindoleacetate. 5-Hydroxyindoleacetaldehyde + NAD+ + H2O <=> 5-Hydroxyindoleacetate + H+ + NADH (R04903, EC 1.2.1.3). Catalysed by aldehyde dehydrogenase (NAD+): MASS_1216, MASS_4511, MASS_4632, MASS_4814.
Se-Methyl-L-selenocysteine <=> Methaneselenol. Se-Methyl-L-selenocysteine + H2O <=> Pyruvate + Ammonia + Methaneselenol (R09366, EC 4.4.1.1). Catalysed by cystathionine gamma-lyase: MASS_3232.
L-Selenocysteine <=> L-Selenocystathionine. O-Phosphorylhomoserine + L-Selenocysteine <=> L-Selenocystathionine + Orthophosphate (R04944, EC 2.5.1.48). Catalysed by cystathionine gamma-synthase: MASS_1195.
Selenohomocysteine <=> L-Selenomethionine. Selenohomocysteine + 5-Methyltetrahydropteroyltri-L-glutamate <=> L-Selenomethionine + Tetrahydropteroyltri-L-glutamate (R09365, EC 2.1.1.13, 2.1.1.14). Catalysed by 5-methyltetrahydrofolate--homocysteine methyltransferase: MASS_2052; 5-methyltetrahydropteroyltriglutamate--homocysteine methyltransferase: MASS_4650.
L-Selenomethionine <=> Methaneselenol. L-Selenomethionine + H2O <=> Methaneselenol + Ammonia + 2-Oxobutanoate (R04770, EC 4.4.1.1). Catalysed by cystathionine gamma-lyase: MASS_3232.
L-Selenomethionine <=> Selenomethionyl-tRNA(Met). ATP + L-Selenomethionine + tRNA(Met) <=> AMP + Diphosphate + Selenomethionyl-tRNA(Met) (R04773, EC 6.1.1.10). Catalysed by methionyl-tRNA synthetase: MASS_1125.
L-Selenocysteine <=> L-Selenocystathionine. O-Succinyl-L-homoserine + L-Selenocysteine <=> L-Selenocystathionine + Succinate (R04946, EC 2.5.1.48). Catalysed by cystathionine gamma-synthase: MASS_1195.
trans-3-Chloroacrylic acid <=> trans-3-Chloroallyl aldehyde. trans-3-Chloroallyl aldehyde + H2O <=> trans-3-Chloroacrylic acid + 2 H+ (R05237, EC 1.2.1.3). Catalysed by aldehyde dehydrogenase (NAD+): MASS_1216, MASS_4511, MASS_4632, MASS_4814.
trans-3-Chloroallyl aldehyde <=> trans-3-Chloro-2-propene-1-ol. trans-3-Chloro-2-propene-1-ol + NAD+ <=> trans-3-Chloroallyl aldehyde + NADH + H+ (R05233, EC 1.1.1.1). Catalysed by S-(hydroxymethyl)glutathione dehydrogenase / alcohol dehydrogenase: MASS_4587; alcohol dehydrogenase, propanol-preferring: MASS_2503.
cis-3-Chloroacrylic acid <=> cis-3-Chloroallyl aldehyde. cis-3-Chloroallyl aldehyde + H2O <=> cis-3-Chloroacrylic acid + 2 H+ (R05238, EC 1.2.1.3). Catalysed by aldehyde dehydrogenase (NAD+): MASS_1216, MASS_4511, MASS_4632, MASS_4814.
cis-3-Chloroallyl aldehyde <=> cis-3-Chloro-2-propene-1-ol. cis-3-Chloro-2-propene-1-ol + NAD+ <=> cis-3-Chloroallyl aldehyde + NADH + H+ (R05234, EC 1.1.1.1). Catalysed by S-(hydroxymethyl)glutathione dehydrogenase / alcohol dehydrogenase: MASS_4587; alcohol dehydrogenase, propanol-preferring: MASS_2503.
Chloroacetic acid <=> Chloroacetaldehyde. Chloroacetaldehyde + NAD+ + H2O <=> Chloroacetic acid + NADH + H+ (R05286, EC 1.2.1.3). Catalysed by aldehyde dehydrogenase (NAD+): MASS_1216, MASS_4511, MASS_4632, MASS_4814.
Chloroacetic acid <=> Glycolate. Chloroacetic acid + H2O <=> Glycolate + Hydrochloric acid (R05287, EC 3.8.1.2). Catalysed by 2-haloacid dehalogenase: MASS_1p0075, MASS_2804.
cis-2-Chloro-4-carboxymethylenebut-2-en-1,4-olide <=> 2-Chloromaleylacetate. cis-2-Chloro-4-carboxymethylenebut-2-en-1,4-olide + H2O <=> 2-Chloromaleylacetate (R05511, EC 3.1.1.45). Catalysed by carboxymethylenebutenolidase: MASS_3642.
Biuret <=> Urea-1-carboxylate. Biuret + H2O <=> Urea-1-carboxylate + Ammonia (R05563, EC 3.5.1.84). Catalysed by biuret amidohydrolase: MASS_3376.
Cobalt-precorrin 3 <=> Cobalt-precorrin 4. Cobalt-precorrin 3 + S-Adenosyl-L-methionine <=> Cobalt-precorrin 4 + S-Adenosyl-L-homocysteine (R05809, EC 2.1.1.131). Catalysed by precorrin-2 C20-methyltransferase / precorrin-3B C17-methyltransferase: MASS_2125.
(R,R)-Tartaric acid <=> 2-Hydroxy-3-oxosuccinate. (R,R)-Tartaric acid + NAD+ <=> 2-Hydroxy-3-oxosuccinate + NADH + H+ (R06180, EC 1.1.1.93). Catalysed by tartrate dehydrogenase/decarboxylase / D-malate dehydrogenase: MASS_4456.
4-Fluoromuconolactone <=> 2-Maleylacetate. 4-Fluoromuconolactone + H2O <=> 2-Maleylacetate + Hydrofluoric acid (R08121, EC 3.1.1.45). Catalysed by carboxymethylenebutenolidase: MASS_3642.
Linamarin <=> Acetone cyanohydrin. Linamarin + H2O <=> Acetone cyanohydrin + beta-D-Glucose (R10040, EC 3.2.1.21). Catalysed by beta-glucosidase: MASS_3136.
Biotin sulfoxide <=> Biotin. Biotin sulfoxide + NADPH + H+ <=> Biotin + NADP+ + H2O (R10127, EC 1.-.-.-). Catalysed by biotin/methionine sulfoxide reductase: MASS_2979.
(S)-2-Aminobutanoate <=> 2-Oxobutanoate. (S)-2-Aminobutanoate + 2-Oxoglutarate <=> 2-Oxobutanoate + L-Glutamate (R10991, EC 2.6.1.42). Catalysed by branched-chain amino acid aminotransferase: MASS_1938.
(S)-2-Aminobutanoate <=> gamma-L-Glutamyl-L-2-aminobutyrate. ATP + L-Glutamate + (S)-2-Aminobutanoate <=> ADP + Orthophosphate + gamma-L-Glutamyl-L-2-aminobutyrate (R10993, EC 6.3.2.2). Catalysed by glutamate---cysteine ligase: MASS_0365.
Triacylated phosphatidyl-myo-inositol tetramannoside <=> Triacylated phosphatidyl-myo-inositol pentamannoside. beta-D-Mannosylphosphodecaprenol + Triacylated phosphatidyl-myo-inositol tetramannoside <=> Decaprenol phosphate + Triacylated phosphatidyl-myo-inositol pentamannoside (R11997, EC 2.4.1.-). Catalysed by alpha-1,2-mannosyltransferase: pimE (MASS_1303).
Bilirubin <=> Biliverdin. Bilirubin + Oxidised coenzyme F420-(gamma-Glu)n <=> Biliverdin + Reduced coenzyme F420-(gamma-Glu)n (R12481, EC 1.3.98.-). Catalysed by F420H(2)-dependent biliverdin reductase: MASS_2120.
Daidzin <=> Daidzein. Daidzin + H2O <=> Daidzein + beta-D-Glucose (R13051, EC 3.2.1.21). Catalysed by beta-glucosidase: MASS_3136.
2-Aminoethylphosphonate <=> Phosphonoacetaldehyde. 2-Aminoethylphosphonate + Oxygen + H2O <=> Phosphonoacetaldehyde + Ammonia + Hydrogen peroxide (R13389, EC 1.5.3.27). Catalysed by 2-(methylaminoethyl)phosphonate oxidase: MASS_1492.
Acyl-[acyl-carrier protein] + Malonyl-[acyl-carrier protein] <=> 3-Oxoacyl-[acyl-carrier protein] + CO2 + Acyl-carrier protein (R02768, EC 2.3.1.179). Catalysed by 3-oxoacyl-[acyl-carrier-protein] synthase II: MASS_2013, MASS_2015.

[Other genes on the map]
MASS_1204: steroid delta-isomerase [K01822; EC 5.3.3.1]
MASS_4169: ketosteroid isomerase-like protein [K01822; EC 5.3.3.1]
MASS_1439: F0F1 ATP synthase subunit A [K02108]
MASS_1441: F0F1 ATP synthase subunit B [K02109]
MASS_1442: F0F1 ATP synthase subunit delta [K02109, K02113]
MASS_1440: F0F1 ATP synthase subunit C [K02110]
MASS_1443: F0F1 ATP synthase subunit alpha [K02111; EC 7.1.2.2, 7.2.2.1]
MASS_1445: F0F1 ATP synthase subunit beta [K02112; EC 7.1.2.2, 7.2.2.1]
MASS_1446: F0F1 ATP synthase subunit epsilon [K02114]
MASS_1444: F0F1 ATP synthase subunit gamma [K02115]
MASS_1037: cytochrome c oxidase, subunit I [K02274; EC 7.1.1.9]
MASS_2575: cytochrome c oxidase subunit I [K02274; EC 7.1.1.9]
MASS_3330: cytochrome c oxidase polypeptide I [K02274; EC 7.1.1.9]
MASS_1949: cytochrome c oxidase, subunit II [K02275; EC 7.1.1.9]
MASS_1957: cytochrome c oxidase subunit III [K02276; EC 7.1.1.9]
MASS_2901: ketosteroid-9-alpha-hydroxylase, reductase [K02639]
MASS_1989: penicillin-binding membrane protein PbpB [K03587; EC 3.4.16.4]
MASS_1124: NADH dehydrogenase [K03885; EC 1.6.5.9]
MASS_2349: NADH dehydrogenase (NDH) [K03885; EC 1.6.5.9]
MASS_4234: NADH dehydrogenase [K03885; EC 1.6.5.9]
MASS_1956: ubiquinol-cytochrome c reductase cytochrome c subunit [K03889; EC 7.1.1.8]
MASS_1955: ubiquinol-cytochrome c reductase iron-sulfur subunit [K03890; EC 7.1.1.8]
MASS_1954: ubiquinol-cytochrome c reductase cytochrome b subunit [K03891; EC 7.1.1.8]
MASS_2388: ubiquinol-cytochrome c reductase cytochrome b subunit [K03891; EC 7.1.1.8]
MASS_0035: penicillin-binding protein PbpA [K05364]
MASS_4782: putative terminal quinol oxidase, subunit I [K05908; EC 1.8.5.2]
MASS_3177: D-alanyl-D-alanine carboxypeptidase DacB [K07258; EC 3.4.16.4]
MASS_3694: penicillin-binding protein DacB1 [K07258; EC 3.4.16.4]
MASS_0487: D-alanyl-D-alanine carboxypeptidase/D-alanyl-D-alanine-endopeptidase [K07259; EC 3.4.16.4, 3.4.21.-]
MASS_2008: putative VanY-type carboxypeptidase [K07260; EC 3.4.17.14]
MASS_1925: putative peptide monooxygenase [K10531; EC 1.14.13.195, 1.14.13.196]
MASS_0188: putative transmembrane protein [K13686; EC 2.4.2.46]
MASS_0172: hypothetical protein [K13687; EC 2.4.2.-]
MASS_1869: thiosulfate dehydrogenase (quinone) large subunit [K16937; EC 1.8.5.2]
MASS_2078: putative cytochrome P450 [K21164]
MASS_1683: fatty acid desaturase [K22769; EC 1.14.19.-]
MASS_2073: stearoyl-CoA 9-desaturase [K22769; EC 1.14.19.-]
MASS_3578: stearoyl-CoA 9-desaturase [K22769; EC 1.14.19.-]
MASS_1684: putative oxidoreductase [K22770]
MASS_3579: oxidoreductase, electron transfer component [K22770]
MASS_1950: cytochrome-c oxidase [K27109; EC 7.1.1.9]
MASS_3621: hypothetical protein [K27775]

This pathway is Metabolic pathways - Mycobacteroides abscessus subsp. bolletii 50594.
KEGG pathway mabb01100

[Modules complete in this genome]
Valine/isoleucine biosynthesis, pyruvate => valine / 2-oxobutanoate => isoleucine (M00019)
Serine biosynthesis, glycerate-3P => serine (M00020)
GABA (gamma-Aminobutyrate) shunt (M00027)
Tetrahydrofolate biosynthesis, GTP => THF (M00126)
C10-C20 isoprenoid biosynthesis, bacteria (M00364)
C10-C20 isoprenoid biosynthesis, archaea (M00365)
Histidine biosynthesis, PRPP => histidine (M00026)
Ornithine biosynthesis, glutamate => ornithine (M00028)
De novo purine biosynthesis, PRPP + glutamine => IMP (M00048)
Adenine ribonucleotide biosynthesis, IMP => ADP,ATP (M00049)
Guanine ribonucleotide biosynthesis, IMP => GDP,GTP (M00050)
Pyrimidine ribonucleotide biosynthesis, UMP => UDP/UTP,CDP/CTP (M00052)
Ectoine biosynthesis, aspartate => ectoine (M00033)
Deoxyribonucleotide biosynthesis, ADP/GDP/CDP/UDP => dATP/dGTP/dCTP/dUTP (M00053)
beta-Oxidation, acyl-CoA synthesis (M00086)
Cysteine biosynthesis, homocysteine + serine => cysteine (M00338)
NADH:quinone oxidoreductase, prokaryotes (M00144)
Succinate dehydrogenase, prokaryotes (M00149)
Citrate cycle, first carbon oxidation, oxaloacetate => 2-oxoglutarate (M00010)
Citrate cycle, second carbon oxidation, 2-oxoglutarate => oxaloacetate (M00011)
Glycolysis, core module involving three-carbon compounds (M00002)
Gluconeogenesis, oxaloacetate => fructose-6P (M00003)
Pentose phosphate pathway (Pentose phosphate cycle) (M00004)
PRPP biosynthesis, ribose-5P => PRPP (M00005)
Pentose phosphate pathway, oxidative phase, glucose-6P => ribulose-5P (M00006)
Glycolysis (Embden-Meyerhof pathway), glucose => pyruvate (M00001)
NAD biosynthesis, aspartate => quinolinate => NAD (M00115)
Pantothenate biosynthesis, valine/L-aspartate => pantothenate (M00119)
Pentose phosphate pathway, non-oxidative phase, fructose-6P => ribose-5P (M00007)
Citrate cycle (TCA cycle, Krebs cycle) (M00009)
Proline biosynthesis, glutamate => proline (M00015)
Lysine biosynthesis, succinyl-DAP pathway, aspartate => lysine (M00016)
Threonine biosynthesis, aspartate => homoserine => threonine (M00018)
Coenzyme A biosynthesis, pantothenate => CoA (M00120)
Cobalamin biosynthesis, cobyrinate a,c-diamide => cobalamin (M00122)
Biotin biosynthesis, pimeloyl-ACP/CoA => biotin (M00123)
C5 isoprenoid biosynthesis, non-mevalonate pathway (M00096)
Propanoyl-CoA metabolism, propanoyl-CoA => succinyl-CoA (M00741)
Assimilatory sulfate reduction, sulfate => H2S (M00176)
Cytochrome bc1 complex respiratory unit (M00151)
Cytochrome c oxidase, prokaryotes (M00155)
UDP-Glc biosynthesis, Glc => UDP-Glc (M00549)
Glycine cleavage system (M00621)
UDP-Gal biosynthesis, Gal => UDP-Gal (M00554)
Isoleucine biosynthesis, threonine => 2-oxobutanoate => isoleucine (M00570)
F-type ATPase, prokaryotes and chloroplasts (M00157)
Phosphate acetyltransferase-acetate kinase pathway, acetyl-CoA => acetate (M00579)
Leucine biosynthesis, 2-oxoisovalerate => 2-oxoisocaproate (M00432)
Fatty acid biosynthesis, initiation (M00082)
Fatty acid biosynthesis, elongation (M00083)
Pyruvate oxidation, pyruvate => acetyl-CoA (M00307)
beta-Oxidation (M00087)
Phosphatidylethanolamine (PE) biosynthesis, PA => PS => PE (M00093)
Arginine biosynthesis, ornithine => arginine (M00844)
Siroheme biosynthesis, glutamyl-tRNA => siroheme (M00846)
dTDP-L-Rha biosynthesis, Glc-1P => dTDP-L-Rha (M00793)
Kanosamine biosynthesis, glucose-6P => kanosamine (M00877)
Glycogen biosynthesis, glucose-1P => glycogen/starch (M00854)
Lipoic acid biosynthesis, plants and bacteria, octanoyl-ACP => dihydrolipoyl-E2/H (M00881)
Pyrimidine deoxyribonucleotide biosynthesis, UDP => dTTP (M00938)
Proline degradation, proline => glutamate (M00970)
Proline metabolism (M00972)
Heme biosynthesis, bacteria, glutamyl-tRNA => coproporphyrin III => heme (M00926)
UDP-GlcNAc biosynthesis, prokaryotes, Fru-6P => UDP-GlcNAc (M00909)
Pyridoxal phosphate biosynthesis, R5P + glyceraldehyde-3P + glutamine => pyridoxal-P (M00916)
UDP-MurNAc biosynthesis, Fru-6P => UDP-MurNAc (M00995)
Ergothioneine biosynthesis, bacteria, histidine => ergothioneine (M01062)
Ornithine-ammonia cycle (M00978)
Galactofuranan biosynthesis, decaprenyl phosphate + UDP-GlcNAc (+ dTDP-Rha/UDP-Galf) => GL-5 (M00888)
Mycolic acid biosynthesis, meromycolic acid + alpha-carboxyacyl-CoA + trehalose => TMM => TDM/mAGP/GMM (M00887)
UDP-Galf biosynthesis, UDP-Glc => UDP-Galf (M01004)
Meromycolic acid biosynthesis, initiation and elongation FAS II (KasA) (M00885)
Methylcitrate cycle (M00982)
GDP-Man biosynthesis, Fru-6P => GDP-Man (M01000)
